alkane biosynthesis I in an organism or community that the file does not name
Subsystem of GCA_000828055.2 (dienerlab/2026_strain_course), a genome-scale metabolic model of an organism or community that the file does not name. It holds 4 reactions and 1 gene.

1. myristate-[acyl-carrier-protein] ligase (rxn08014_c0), EC 6.2.1.20
   ATP + ACP + Myristic acid => PPi + H+ + AMP + Myristoyl-ACP  (cytosol)
   Genes: CP010523_2_866

2. laurate-[acyl-carrier-protein] ligase (rxn08020_c0), EC 6.2.1.20
   ATP + ACP + ddca => PPi + H+ + AMP + Dodecanoyl-ACP  (cytosol)
   Genes: CP010523_2_866

3. acyl-[acyl-carrier-protein] synthetase  (n-C10:0) (rxn08021_c0), EC 6.2.1.20
   ATP + ACP + Decanoate => PPi + H+ + AMP + Decanoyl-ACP  (cytosol)
   Genes: CP010523_2_866

4. acyl-[acyl-carrier-protein] synthetase  (n-C8:0) (rxn08022_c0), EC 6.2.1.20
   ATP + ACP + octanoate => PPi + H+ + AMP + Octanoyl-ACP  (cytosol)
   Genes: CP010523_2_866